A KEGG organism pathway
Organism: Gimesia maris (Prokaryotes > Bacteria > Planctomycetota > Gimesia) (part 2 of 7)
The steps and any description are KEGG's general ones. This genome's genes are matched to them by orthology.

[Reaction sequence 9]
Step 5: New starting compound: CDP <=> dCDP. dCDP + Thioredoxin disulfide + H2O <=> Thioredoxin + CDP (R02024, EC 1.17.4.1). Catalysed by ribonucleoside-diphosphate reductase alpha chain: nrdA; ribonucleoside-diphosphate reductase beta chain: nrdB.
Step 6: dCDP <=> dCTP. ATP + dCDP <=> ADP + dCTP (R02326, EC 2.7.4.6). Catalysed by nucleoside-diphosphate kinase: ndk.
Step 7: New starting compound: UDP <=> dUDP. dUDP + Thioredoxin disulfide + H2O <=> Thioredoxin + UDP (R02018, EC 1.17.4.1). Catalysed by ribonucleoside-diphosphate reductase alpha chain: nrdA; ribonucleoside-diphosphate reductase beta chain: nrdB.
Step 8: dUDP <=> dUTP. ATP + dUDP <=> ADP + dUTP (R02331, EC 2.7.4.6). Catalysed by nucleoside-diphosphate kinase: ndk.

[Reaction sequence 10]
Step 1: GTP <=> Formamidopyrimidine nucleoside triphosphate. GTP + H2O <=> Formamidopyrimidine nucleoside triphosphate (R00428, EC 3.5.4.16). Catalysed by GTP cyclohydrolase IB: folE2 (GmarT_44750).
Step 2: Formamidopyrimidine nucleoside triphosphate <=> 2,5-Diaminopyrimidine nucleoside triphosphate. Formamidopyrimidine nucleoside triphosphate + H2O <=> 2,5-Diaminopyrimidine nucleoside triphosphate + Formate (R05046, EC 3.5.4.16). Catalysed by GTP cyclohydrolase IB: folE2.
Step 3: 2,5-Diaminopyrimidine nucleoside triphosphate <=> 2,5-Diamino-6-(5'-triphosphoryl-3',4'-trihydroxy-2'-oxopentyl)-amino-4-oxopyrimidine (R05048, EC 3.5.4.16). Catalysed by GTP cyclohydrolase IB: folE2.
Step 4: 2,5-Diamino-6-(5'-triphosphoryl-3',4'-trihydroxy-2'-oxopentyl)-amino-4-oxopyrimidine <=> 7,8-Dihydroneopterin 3'-triphosphate. 7,8-Dihydroneopterin 3'-triphosphate + H2O <=> 2,5-Diamino-6-(5'-triphosphoryl-3',4'-trihydroxy-2'-oxopentyl)-amino-4-oxopyrimidine (R04639, EC 3.5.4.16). Catalysed by GTP cyclohydrolase IB: folE2.
Step 5: 7,8-Dihydroneopterin 3'-triphosphate <=> 6-Carboxy-5,6,7,8-tetrahydropterin. 7,8-Dihydroneopterin 3'-triphosphate + H2O <=> 6-Carboxy-5,6,7,8-tetrahydropterin + Acetaldehyde + Triphosphate (R09959, EC 4.1.2.50). Catalysed by 6-pyruvoyltetrahydropterin/6-carboxytetrahydropterin synthase: queD_1 (GmarT_11530), queD_2 (GmarT_60100).
Step 6: 6-Carboxy-5,6,7,8-tetrahydropterin <=> 7-Carboxy-7-carbaguanine. 6-Carboxy-5,6,7,8-tetrahydropterin <=> 7-Carboxy-7-carbaguanine + Ammonia (R10002, EC 4.3.99.3). Catalysed by 7-carboxy-7-deazaguanine synthase: queE (GmarT_06850).
Step 7: 7-Carboxy-7-carbaguanine <=> 7-Cyano-7-carbaguanine. 2 ATP + Ammonia + 7-Carboxy-7-carbaguanine <=> 2 AMP + 2 Diphosphate + 7-Cyano-7-carbaguanine (R09978, EC 6.3.4.20). Catalysed by 7-cyano-7-deazaguanine synthase: queC (GmarT_36560).
Step 8: 7-Cyano-7-carbaguanine <=> 7-Aminomethyl-7-carbaguanine. 7-Aminomethyl-7-carbaguanine + 2 NADP+ <=> 7-Cyano-7-carbaguanine + 2 NADPH + 2 H+ (R07605, EC 1.7.1.13). Catalysed by 7-cyano-7-deazaguanine reductase: queF (GmarT_28870).

[Reaction sequence 11]
Step 1: Phosphoenolpyruvate + D-Erythrose 4-phosphate <=> 2-Dehydro-3-deoxy-D-arabino-heptonate 7-phosphate. Phosphoenolpyruvate + D-Erythrose 4-phosphate + H2O <=> 2-Dehydro-3-deoxy-D-arabino-heptonate 7-phosphate + Orthophosphate (R01826, EC 2.5.1.54). Catalysed by 3-deoxy-7-phosphoheptulonate synthase: aroF_1 (GmarT_00790); 3-deoxy-7-phosphoheptulonate synthase: aroF_2 (GmarT_39150).
Step 2: 2-Dehydro-3-deoxy-D-arabino-heptonate 7-phosphate <=> 3-Dehydroquinate. 2-Dehydro-3-deoxy-D-arabino-heptonate 7-phosphate <=> 3-Dehydroquinate + Orthophosphate (R03083, EC 4.2.3.4). Catalysed by 3-dehydroquinate synthase: aroB (GmarT_48650).
Step 3: 3-Dehydroquinate <=> 3-Dehydroshikimate. 3-Dehydroquinate <=> 3-Dehydroshikimate + H2O (R03084, EC 4.2.1.10). Catalysed by 3-dehydroquinate dehydratase / shikimate dehydrogenase: aroE_1 (GmarT_03430), aroE_2 (GmarT_10420).
Step 4: 3-Dehydroshikimate <=> Shikimate. Shikimate + NADP+ <=> 3-Dehydroshikimate + NADPH + H+ (R02413, EC 1.1.1.25). Catalysed by 3-dehydroquinate dehydratase / shikimate dehydrogenase: aroE_1, aroE_2.
Step 5: Shikimate <=> Shikimate 3-phosphate. ATP + Shikimate <=> ADP + Shikimate 3-phosphate (R02412, EC 2.7.1.71). Catalysed by shikimate kinase: aroK_1 (GmarT_00800), aroK_2 (GmarT_10430).
Step 6: Shikimate 3-phosphate <=> 5-O-(1-Carboxyvinyl)-3-phosphoshikimate. Phosphoenolpyruvate + Shikimate 3-phosphate <=> Orthophosphate + 5-O-(1-Carboxyvinyl)-3-phosphoshikimate (R03460, EC 2.5.1.19). Catalysed by 3-phosphoshikimate 1-carboxyvinyltransferase: aroA (GmarT_43340).
Step 7: 5-O-(1-Carboxyvinyl)-3-phosphoshikimate <=> Chorismate. 5-O-(1-Carboxyvinyl)-3-phosphoshikimate <=> Chorismate + Orthophosphate (R01714, EC 4.2.3.5). Catalysed by chorismate synthase: aroC (GmarT_50300).

[Reaction sequence 12]
Step 1: L-Glutamate <=> N-Acetyl-L-glutamate. Acetyl-CoA + L-Glutamate <=> CoA + N-Acetyl-L-glutamate (R00259, EC 2.3.1.1). Catalysed by amino-acid N-acetyltransferase: GmarT_48600; glutamate N-acetyltransferase / amino-acid N-acetyltransferase: argJ (GmarT_13050).
Step 2: N-Acetyl-L-glutamate <=> N-Acetyl-L-glutamate 5-phosphate. ATP + N-Acetyl-L-glutamate <=> ADP + N-Acetyl-L-glutamate 5-phosphate (R02649, EC 2.7.2.8). Catalysed by acetylglutamate kinase: argB (GmarT_38950).
Step 3: N-Acetyl-L-glutamate 5-phosphate <=> N-Acetyl-L-glutamate 5-semialdehyde. N-Acetyl-L-glutamate 5-semialdehyde + Orthophosphate + NADP+ <=> N-Acetyl-L-glutamate 5-phosphate + NADPH + H+ (R03443, EC 1.2.1.38). Catalysed by N-acetyl-gamma-glutamyl-phosphate reductase: argC (GmarT_13040).
Step 4: N-Acetyl-L-glutamate 5-semialdehyde <=> N-Acetylornithine. N-Acetylornithine + 2-Oxoglutarate <=> N-Acetyl-L-glutamate 5-semialdehyde + L-Glutamate (R02283, EC 2.6.1.11). Catalysed by acetylornithine/N-succinyldiaminopimelate aminotransferase: argD (GmarT_44340).
Step 5: N-Acetylornithine <=> L-Ornithine. N-Acetylornithine + H2O <=> Acetate + L-Ornithine (R00669, EC 3.5.1.16). Catalysed by acetylornithine deacetylase: argE_1 (GmarT_25570). Alternatively: N-Acetylornithine + L-Glutamate <=> L-Ornithine + N-Acetyl-L-glutamate (R02282, EC 2.3.1.35). Catalysed by glutamate N-acetyltransferase / amino-acid N-acetyltransferase: argJ.

[Reaction sequence 13]
Step 1: L-Aspartate <=> Iminoaspartate. L-Aspartate + Oxygen <=> Iminoaspartate + Hydrogen peroxide (R00481, EC 1.4.3.16). Catalysed by L-aspartate oxidase: nadB (GmarT_55230).
Step 2: Iminoaspartate <=> Quinolinate. Quinolinate + 2 H2O + Orthophosphate <=> Iminoaspartate + Glycerone phosphate (R04292, EC 2.5.1.72). Catalysed by quinolinate synthase: nadA (GmarT_29930).
Step 3: Quinolinate <=> Nicotinate D-ribonucleotide. Nicotinate D-ribonucleotide + Diphosphate + CO2 <=> Quinolinate + 5-Phospho-alpha-D-ribose 1-diphosphate (R03348, EC 2.4.2.19). Catalysed by nicotinate-nucleotide pyrophosphorylase (carboxylating): nadC (GmarT_06440).
Step 4: Nicotinate D-ribonucleotide <=> Deamino-NAD+. ATP + Nicotinate D-ribonucleotide <=> Diphosphate + Deamino-NAD+ (R03005, EC 2.7.7.18). Catalysed by nicotinate-nucleotide adenylyltransferase: nadD (GmarT_44680).
Step 5: Deamino-NAD+ <=> NAD+. ATP + Deamino-NAD+ + Ammonia <=> AMP + Diphosphate + NAD+ (R00189, EC 6.3.1.5). Catalysed by NAD+ synthase: nadE_3 (GmarT_47700). Alternatively: ATP + Deamino-NAD+ + L-Glutamine + H2O <=> AMP + Diphosphate + NAD+ + L-Glutamate (R00257, EC 6.3.5.1). Catalysed by NAD+ synthase (glutamine-hydrolysing): nadE_1 (GmarT_04100), nadE_2 (GmarT_46410).

[Reaction sequence 14]
Step 1: Ammonia <=> L-Glutamine. ATP + L-Glutamate + Ammonia <=> ADP + Orthophosphate + L-Glutamine (R00253, EC 6.3.1.2). Catalysed by glutamine synthetase: glnA_1 (GmarT_05530), glnA_2 (GmarT_07160), glnA_3 (GmarT_40310), glnA_4 (GmarT_48880).
Step 2: L-Glutamine <=> Carbamoyl phosphate. 2 ATP + L-Glutamine + HCO3- + H2O <=> 2 ADP + Orthophosphate + L-Glutamate + Carbamoyl phosphate (R00575, EC 6.3.5.5). Catalysed by carbamoyl-phosphate synthase large subunit: carB (GmarT_57230); carbamoyl-phosphate synthase small subunit: carA (GmarT_13320).
Step 3: Carbamoyl phosphate <=> L-Citrulline. Carbamoyl phosphate + L-Ornithine <=> Orthophosphate + L-Citrulline (R01398, EC 2.1.3.3). Catalysed by ornithine carbamoyltransferase: argF (GmarT_44330).
Step 4: L-Citrulline <=> N-(L-Arginino)succinate. ATP + L-Citrulline + L-Aspartate <=> AMP + Diphosphate + N-(L-Arginino)succinate (R01954, EC 6.3.4.5). Catalysed by argininosuccinate synthase: argG (GmarT_04210).
Step 5: N-(L-Arginino)succinate <=> L-Arginine. N-(L-Arginino)succinate <=> Fumarate + L-Arginine (R01086, EC 4.3.2.1). Catalysed by argininosuccinate lyase: GmarT_36530.
Step 6: L-Arginine <=> CO2 + Ammonia. L-Arginine + 2 H2O <=> L-Ornithine + CO2 + 2 Ammonia (R13308, EC 3.5.3.27). Catalysed by arginine dihydrolase: GmarT_46700.

[Reaction sequence 15]
Step 1: IMP <=> Xanthosine 5'-phosphate. IMP + NAD+ + H2O <=> Xanthosine 5'-phosphate + NADH + H+ (R01130, EC 1.1.1.205). Catalysed by IMP dehydrogenase: guaB (GmarT_57670).
Step 2: Xanthosine 5'-phosphate <=> GMP. ATP + Xanthosine 5'-phosphate + Ammonia <=> AMP + Diphosphate + GMP (R01230, EC 6.3.5.2). Catalysed by GMP synthase (glutamine-hydrolysing): guaA_1 (GmarT_45070), guaA_2 (GmarT_49570). Alternatively: ATP + Xanthosine 5'-phosphate + L-Glutamine + H2O <=> AMP + Diphosphate + GMP + L-Glutamate (R01231, EC 6.3.5.2). Catalysed by GMP synthase (glutamine-hydrolysing): guaA_1, guaA_2.
Step 3: GMP <=> GDP. ATP + GMP <=> ADP + GDP (R00332, EC 2.7.4.8). Catalysed by guanylate kinase: gmk (GmarT_20890).
Step 4: GDP <=> GTP. ATP + GDP <=> ADP + GTP (R00330, EC 2.7.4.6). Catalysed by nucleoside-diphosphate kinase: ndk.

[Reaction sequence 16]
Step 1: UMP <=> UDP. ATP + UMP <=> ADP + UDP (R00158, EC 2.7.4.14, 2.7.4.22). Catalysed by uridylate kinase: pyrH_1 (GmarT_36110); UMP-CMP kinase: adk_1 (GmarT_37970).
Step 2: UDP <=> UTP. ATP + UDP <=> ADP + UTP (R00156, EC 2.7.4.6). Catalysed by nucleoside-diphosphate kinase: ndk.
Step 3: UTP <=> CTP. ATP + UTP + Ammonia <=> ADP + Orthophosphate + CTP (R00571, EC 6.3.4.2). Catalysed by CTP synthase: pyrG (GmarT_35210). Alternatively: ATP + UTP + L-Glutamine + H2O <=> ADP + Orthophosphate + CTP + L-Glutamate (R00573, EC 6.3.4.2). Catalysed by CTP synthase: pyrG.
Step 4: CTP <=> CDP. ATP + CDP <=> ADP + CTP (R00570, EC 2.7.4.6). Catalysed by nucleoside-diphosphate kinase: ndk.

[Reaction sequence 17]
Step 1: L-Aspartate <=> 4-Phospho-L-aspartate. Reaction R00480 (yclM, lysC), as in step 1 of reaction sequence 8.
Step 2: 4-Phospho-L-aspartate <=> L-Aspartate 4-semialdehyde. Reaction R02291 (asd2), as in step 2 of reaction sequence 8.
Step 3: L-Aspartate 4-semialdehyde <=> L-2,4-Diaminobutanoate. L-Glutamate + L-Aspartate 4-semialdehyde <=> 2-Oxoglutarate + L-2,4-Diaminobutanoate (R06977, EC 2.6.1.76). Catalysed by diaminobutyrate-2-oxoglutarate transaminase: ectB (GmarT_46230).
Step 4: L-2,4-Diaminobutanoate <=> N(gamma)-Acetyldiaminobutyrate. L-2,4-Diaminobutanoate + Acetyl-CoA <=> N(gamma)-Acetyldiaminobutyrate + CoA (R06978, EC 2.3.1.178). Catalysed by L-2,4-diaminobutyric acid acetyltransferase: ectA (GmarT_46220).
Step 5: N(gamma)-Acetyldiaminobutyrate <=> Ectoine. N(gamma)-Acetyldiaminobutyrate <=> H2O + Ectoine (R06979, EC 4.2.1.108). Catalysed by L-ectoine synthase: ectC (GmarT_46240).

[Reaction sequence 18]
Step 1: Pantothenate <=> D-4'-Phosphopantothenate. ATP + Pantothenate <=> ADP + D-4'-Phosphopantothenate (R03018, EC 2.7.1.33). Catalysed by type III pantothenate kinase: coaX (GmarT_04350).
Step 2: D-4'-Phosphopantothenate <=> (R)-4'-Phosphopantothenoyl-L-cysteine. CTP + D-4'-Phosphopantothenate + L-Cysteine <=> CMP + Diphosphate + (R)-4'-Phosphopantothenoyl-L-cysteine (R04231, EC 6.3.2.5). Catalysed by phosphopantothenoylcysteine decarboxylase / phosphopantothenate---cysteine ligase: coaBC_1 (GmarT_20860).
Step 3: (R)-4'-Phosphopantothenoyl-L-cysteine <=> Pantetheine 4'-phosphate. (R)-4'-Phosphopantothenoyl-L-cysteine <=> Pantetheine 4'-phosphate + CO2 (R03269, EC 4.1.1.36). Catalysed by phosphopantothenoylcysteine decarboxylase / phosphopantothenate---cysteine ligase: coaBC_1.
Step 4: Pantetheine 4'-phosphate <=> Dephospho-CoA. ATP + Pantetheine 4'-phosphate <=> Diphosphate + Dephospho-CoA (R03035, EC 2.7.7.3). Catalysed by pantetheine-phosphate adenylyltransferase: coaD (GmarT_07680).
Step 5: Dephospho-CoA <=> CoA. ATP + Dephospho-CoA <=> ADP + CoA (R00130, EC 2.7.1.24). Catalysed by dephospho-CoA kinase: coaE (GmarT_39700).

[Reaction sequence 19]
Step 1: Pimeloyl-[acyl-carrier protein] <=> 8-Amino-7-oxononanoate. Pimeloyl-[acyl-carrier protein] + L-Alanine <=> 8-Amino-7-oxononanoate + Acyl-carrier protein + CO2 (R10124, EC 2.3.1.47). Catalysed by 8-amino-7-oxononanoate synthase: bioF (GmarT_24160).
Step 2: New starting compound: Pimeloyl-CoA <=> 8-Amino-7-oxononanoate. Pimeloyl-CoA + L-Alanine <=> 8-Amino-7-oxononanoate + CoA + CO2 (R03210, EC 2.3.1.47). Catalysed by 8-amino-7-oxononanoate synthase: bioF.
Step 3: 8-Amino-7-oxononanoate <=> 7,8-Diaminononanoate. S-Adenosyl-L-methionine + 8-Amino-7-oxononanoate <=> S-Adenosyl-4-methylthio-2-oxobutanoate + 7,8-Diaminononanoate (R03231, EC 2.6.1.62). Catalysed by adenosylmethionine---8-amino-7-oxononanoate aminotransferase: bioK (GmarT_36490).
Step 4: 7,8-Diaminononanoate <=> Dethiobiotin. ATP + 7,8-Diaminononanoate + CO2 <=> ADP + Orthophosphate + Dethiobiotin (R03182, EC 6.3.3.3). Catalysed by dethiobiotin synthetase: bioD1 (GmarT_55530).
Step 5: Dethiobiotin <=> Biotin. Dethiobiotin + Sulfur donor + 2 S-Adenosyl-L-methionine + 2 e- + 2 H+ <=> Biotin + 2 L-Methionine + 2 5'-Deoxyadenosine (R01078, EC 2.8.1.6). Catalysed by biotin synthase: bioB (GmarT_24350).

[Reaction sequence 20]
Step 1: GTP <=> (8S)-3',8-Cyclo-7,8-dihydroguanosine 5'-triphosphate. GTP + S-Adenosyl-L-methionine + Reduced acceptor <=> (8S)-3',8-Cyclo-7,8-dihydroguanosine 5'-triphosphate + 5'-Deoxyadenosine + L-Methionine + Acceptor (R09394, EC 4.1.99.22). Catalysed by GTP 3',8-cyclase: moaA_3 (GmarT_53530).
Step 2: (8S)-3',8-Cyclo-7,8-dihydroguanosine 5'-triphosphate <=> Precursor Z. (8S)-3',8-Cyclo-7,8-dihydroguanosine 5'-triphosphate + H2O <=> Precursor Z + Diphosphate (R11372, EC 4.6.1.17). Catalysed by cyclic pyranopterin monophosphate synthase: moaC (GmarT_07830).
Step 3: Precursor Z <=> Molybdopterin. Precursor Z + 2 Thiocarboxy-[sulfur-carrier protein] <=> Molybdopterin + 2 Sulfur-carrier protein (R09395, EC 2.8.1.12). Catalysed by molybdopterin synthase catalytic subunit: moaE (GmarT_53540).
Step 4: Molybdopterin <=> Adenylated molybdopterin. ATP + Molybdopterin <=> Diphosphate + Adenylated molybdopterin (R09726, EC 2.7.7.75). Catalysed by molybdopterin adenylyltransferase: mog (GmarT_38850).
Step 5: Adenylated molybdopterin <=> Molybdoenzyme molybdenum cofactor. Adenylated molybdopterin + Molybdate <=> Molybdoenzyme molybdenum cofactor + AMP + H2O (R09735, EC 2.10.1.1). Catalysed by molybdopterin molybdotransferase: moeA (GmarT_57510).

[Reaction sequence 21]
Step 1: L-Glutamate <=> 4-Aminobutanoate. L-Glutamate <=> 4-Aminobutanoate + CO2 (R00261, EC 4.1.1.15). Catalysed by glutamate decarboxylase: gadB (GmarT_57030).
Step 2: 4-Aminobutanoate <=> Succinate semialdehyde. 4-Aminobutanoate + 2-Oxoglutarate <=> Succinate semialdehyde + L-Glutamate (R01648, EC 2.6.1.19). Catalysed by 4-aminobutyrate aminotransferase: davT (GmarT_10680).
Step 3: Succinate semialdehyde <=> Succinate. Succinate semialdehyde + NAD+ + H2O <=> Succinate + NADH + H+ (R00713, EC 1.2.1.16). Catalysed by succinate-semialdehyde dehydrogenase / glutarate-semialdehyde dehydrogenase: gabD1 (GmarT_19260). Alternatively: Succinate semialdehyde + NADP+ + H2O <=> Succinate + NADPH + H+ (R00714, EC 1.2.1.16, 1.2.1.79). Catalysed by succinate-semialdehyde dehydrogenase / glutarate-semialdehyde dehydrogenase: gabD1.

[Reaction sequence 22]
Step 1: IMP <=> N6-(1,2-Dicarboxyethyl)-AMP. GTP + IMP + L-Aspartate <=> GDP + Orthophosphate + N6-(1,2-Dicarboxyethyl)-AMP (R01135, EC 6.3.4.4). Catalysed by adenylosuccinate synthase: purA (GmarT_13240).
Step 2: N6-(1,2-Dicarboxyethyl)-AMP <=> AMP. N6-(1,2-Dicarboxyethyl)-AMP <=> Fumarate + AMP (R01083, EC 4.3.2.2). Catalysed by adenylosuccinate lyase: purB.
Step 3: AMP <=> ADP. ATP + AMP <=> 2 ADP (R00127, EC 2.7.4.3). Catalysed by adenylate kinase: adk_2 (GmarT_47740).
Step 4: ADP <=> ATP. ATP + NDP <=> ADP + Nucleoside triphosphate (R00331, EC 2.7.4.6). Catalysed by nucleoside-diphosphate kinase: ndk.

[Reaction sequence 23]
Step 1: Tetrahydrofolate <=> 5,10-Methylenetetrahydrofolate. 5,10-Methylenetetrahydrofolate + Glycine + H2O <=> Tetrahydrofolate + L-Serine (R00945, EC 2.1.2.1). Catalysed by glycine hydroxymethyltransferase: glyA (GmarT_22570).
Step 2: 5,10-Methylenetetrahydrofolate <=> 5,10-Methenyltetrahydrofolate. 5,10-Methylenetetrahydrofolate + NADP+ <=> 5,10-Methenyltetrahydrofolate + NADPH (R01220, EC 1.5.1.5). Catalysed by methylenetetrahydrofolate/methylenetetrahydromethanopterin dehydrogenase (NADP+): mtdA (GmarT_10990); methylenetetrahydrofolate dehydrogenase (NADP+) / methenyltetrahydrofolate cyclohydrolase: folD (GmarT_40100).
Step 3: 5,10-Methenyltetrahydrofolate <=> 10-Formyltetrahydrofolate. 5,10-Methenyltetrahydrofolate + H2O <=> 10-Formyltetrahydrofolate + H+ (R01655, EC 3.5.4.9). Catalysed by methylenetetrahydrofolate dehydrogenase (NADP+) / methenyltetrahydrofolate cyclohydrolase: folD.
Step 4: 10-Formyltetrahydrofolate <=> Tetrahydrofolate. Tetrahydrofolate + Formate + ATP <=> ADP + Orthophosphate + 10-Formyltetrahydrofolate (R00943, EC 6.3.4.3). Catalysed by formate--tetrahydrofolate ligase: fhs (GmarT_49410).

[Reaction sequence 24]
Step 1: Sulfate <=> Adenylyl sulfate. ATP + Sulfate <=> Diphosphate + Adenylyl sulfate (R00529, EC 2.7.7.4). Catalysed by sulfate adenylyltransferase: sat (GmarT_35370).
Step 2: Adenylyl sulfate <=> 3'-Phosphoadenylyl sulfate. ATP + Adenylyl sulfate <=> ADP + 3'-Phosphoadenylyl sulfate (R00509, EC 2.7.1.25). Catalysed by adenylylsulfate kinase: cysC (GmarT_46940).
Step 3: 3'-Phosphoadenylyl sulfate <=> Sulfite. Thioredoxin + 3'-Phosphoadenylyl sulfate <=> Thioredoxin disulfide + Sulfite + Adenosine 3',5'-bisphosphate (R02021, EC 1.8.4.8). Catalysed by phosphoadenosine phosphosulfate reductase: cysH (GmarT_40280).
Step 4: Sulfite <=> Hydrogen sulfide. Hydrogen sulfide + 6 Oxidized ferredoxin + 3 H2O <=> Sulfite + 6 Reduced ferredoxin + 6 H+ (R00859, EC 1.8.7.1). Catalysed by sulfite reductase (ferredoxin): sir (GmarT_40120).

[Reaction sequence 25]
Step 1: Glycine + Lipoylprotein <=> [Protein]-S8-aminomethyldihydrolipoyllysine + CO2 (R03425, EC 1.4.4.2). Catalysed by glycine cleavage system P protein (glycine dehydrogenase) subunit 1: gcvPA (GmarT_12040); glycine cleavage system P protein (glycine dehydrogenase) subunit 2: gcvPB (GmarT_12030).
Step 2: [Protein]-S8-aminomethyldihydrolipoyllysine + Tetrahydrofolate <=> Dihydrolipoylprotein + 5,10-Methylenetetrahydrofolate + Ammonia (R04125, EC 2.1.2.10). Catalysed by glycine cleavage system T protein (aminomethyltransferase): gcvT_1 (GmarT_12700).
Step 3: Dihydrolipoylprotein <=> Lipoylprotein. Dihydrolipoylprotein + NAD+ <=> Lipoylprotein + NADH + H+ (R03815, EC 1.8.1.4). Catalysed by dihydrolipoyl dehydrogenase: lpdA, lpd.
Step 4: From the substrate of step 2: Glycine + Tetrahydrofolate <=> Ammonia + 5,10-Methylenetetrahydrofolate. Glycine + Tetrahydrofolate + NAD+ <=> 5,10-Methylenetetrahydrofolate + Ammonia + CO2 + NADH + H+ (R01221, EC 1.4.1.27). Catalysed by glycine cleavage system P protein (glycine dehydrogenase) subunit 1: gcvPA; glycine cleavage system P protein (glycine dehydrogenase) subunit 2: gcvPB; dihydrolipoyl dehydrogenase: lpdA, lpd; glycine cleavage system T protein (aminomethyltransferase): gcvT_1; glycine cleavage system H protein: gcvH_1 (GmarT_12050), gcvH_2 (GmarT_47110).

[Reaction sequence 26]
Step 1: 3-Methyl-2-oxobutanoic acid + Acetyl-CoA <=> alpha-Isopropylmalate. alpha-Isopropylmalate + CoA <=> Acetyl-CoA + 3-Methyl-2-oxobutanoic acid + H2O (R01213, EC 2.3.3.13). Catalysed by 2-isopropylmalate synthase: leuA_1 (GmarT_20840), leuA_2 (GmarT_37270), leuA_3 (GmarT_40130).
Step 2: alpha-Isopropylmalate => (2R,3S)-3-Isopropylmalate. alpha-Isopropylmalate <=> 2-Isopropylmaleate + H2O (R03968, EC 4.2.1.33). Catalysed by 3-isopropylmalate/(R)-2-methylmalate dehydratase large subunit: leuC (GmarT_31550); 3-isopropylmalate/(R)-2-methylmalate dehydratase small subunit: leuD1 (GmarT_31560). Then: (2R,3S)-3-Isopropylmalate <=> 2-Isopropylmaleate + H2O (R04001, EC 4.2.1.33). Catalysed by 3-isopropylmalate/(R)-2-methylmalate dehydratase large subunit: leuC; 3-isopropylmalate/(R)-2-methylmalate dehydratase small subunit: leuD1.
Step 3: (2R,3S)-3-Isopropylmalate <=> 4-Methyl-2-oxopentanoate. (2R,3S)-3-Isopropylmalate + NAD+ <=> (2S)-2-Isopropyl-3-oxosuccinate + NADH + H+ (R04426, EC 1.1.1.85). Catalysed by 3-isopropylmalate dehydrogenase: leuB (GmarT_30450). Then: 4-Methyl-2-oxopentanoate + CO2 <=> (2S)-2-Isopropyl-3-oxosuccinate (R01652). Non-enzymatic.

[Reaction sequence 27 (genes listed for only part of it)]
Step 1: Acetyl-CoA <=> Malonyl-CoA. ATP + Acetyl-CoA + HCO3- <=> ADP + Orthophosphate + Malonyl-CoA (R00742, EC 6.4.1.2). Catalysed by acetyl-CoA carboxylase, biotin carboxylase subunit: accC (GmarT_03480); acetyl-CoA carboxylase carboxyl transferase subunit alpha: accA (GmarT_21740); acetyl-CoA carboxylase carboxyl transferase subunit beta: accD (GmarT_25270); acetyl-CoA carboxylase biotin carboxyl carrier protein: accB (GmarT_03470).
Step 2: Malonyl-CoA <=> Malonyl-[acyl-carrier protein]. Malonyl-CoA + Acyl-carrier protein <=> CoA + Malonyl-[acyl-carrier protein] (R01626, EC 2.3.1.39). Catalysed by [acyl-carrier-protein] S-malonyltransferase: fabD (GmarT_12310).
Step 3: From the substrate of step 1: Acetyl-CoA <=> Acetyl-[acyl-carrier protein]. Reaction R01624. No gene is listed for this step.
Step 4: Acetyl-[acyl-carrier protein] + Malonyl-[acyl-carrier protein] <=> Acetoacetyl-[acp]. Reaction R04355 (fabF_1, fabF_2, fabF_3, fabF_4, fabF_5, fabF_6), as in step 1 of reaction sequence 1.
* Alternative to steps 3-4: Acetyl-CoA + Malonyl-[acyl-carrier protein] <=> Acetoacetyl-[acp]. Acetyl-CoA + Malonyl-[acyl-carrier protein] <=> Acetoacetyl-[acp] + CoA + CO2 (R10707, EC 2.3.1.180). Catalysed by 3-oxoacyl-[acyl-carrier-protein] synthase III: fabH_2 (GmarT_20770), fabH_3 (GmarT_37470), fabH_4 (GmarT_56460).

[Reaction sequence 28]
Step 1: D-Glucose 1-phosphate <=> dTDP-glucose. dTTP + D-Glucose 1-phosphate <=> Diphosphate + dTDP-glucose (R02328, EC 2.7.7.24). Catalysed by glucose-1-phosphate thymidylyltransferase: rmlA1 (GmarT_46560).
Step 2: dTDP-glucose <=> dTDP-4-oxo-6-deoxy-D-glucose. dTDP-glucose <=> dTDP-4-oxo-6-deoxy-D-glucose + H2O (R06513, EC 4.2.1.46). Catalysed by dTDP-glucose 4,6-dehydratase: rfbB_2 (GmarT_24920).
Step 3: dTDP-4-oxo-6-deoxy-D-glucose <=> dTDP-4-dehydro-beta-L-rhamnose (R06514, EC 5.1.3.13). Catalysed by dTDP-4-dehydrorhamnose 3,5-epimerase: rmlC (GmarT_37100).
Step 4: dTDP-4-dehydro-beta-L-rhamnose <=> dTDP-L-rhamnose. dTDP-L-rhamnose + NADP+ <=> dTDP-4-dehydro-beta-L-rhamnose + NADPH + H+ (R02777, EC 1.1.1.133). Catalysed by dTDP-4-dehydrorhamnose reductase: GmarT_50770, rmlD (GmarT_51360).

[Reaction sequence 29]
Step 1: Octanoyl-[acp] <=> [Lipoyl-carrier protein E2]-N6-octanoyl-L-lysine. Octanoyl-[acp] + Lipoyl-carrier protein E2 <=> [Lipoyl-carrier protein E2]-N6-octanoyl-L-lysine + Acyl-carrier protein (R12427, EC 2.3.1.181). Catalysed by lipoyl(octanoyl) transferase: lipB (GmarT_43220).
Step 2: [Lipoyl-carrier protein E2]-N6-octanoyl-L-lysine <=> Enzyme N6-(dihydrolipoyl)lysine. [Lipoyl-carrier protein E2]-N6-octanoyl-L-lysine + [Fe-S] cluster scaffold protein carrying a [4Fe-4S]2+ cluster + 2 S-Adenosyl-L-methionine + 2 Reduced [2Fe-2S] ferredoxin + 8 H+ <=> Enzyme N6-(dihydrolipoyl)lysine + [Fe-S] cluster scaffold protein + 2 Hydrogen sulfide + 4 Fe2+ + 2 L-Methionine + 2 5'-Deoxyadenosine + 2 Oxidized [2Fe-2S] ferredoxin (R12423, EC 2.8.1.8). Catalysed by lipoyl synthase: lipA (GmarT_43230).
Step 3: From the substrate of step 1: Octanoyl-[acp] <=> [Glycine cleavage system H]-N6-octanoyl-L-lysine. Octanoyl-[acp] + Glycine cleavage system H <=> [Glycine cleavage system H]-N6-octanoyl-L-lysine + Acyl-carrier protein (R12428, EC 2.3.1.181). Catalysed by lipoyl(octanoyl) transferase: lipB; lipoyl(octanoyl) transferase: lipM (GmarT_12020).
Step 4: [Glycine cleavage system H]-N6-octanoyl-L-lysine <=> Dihydrolipoylprotein. [Glycine cleavage system H]-N6-octanoyl-L-lysine + [Fe-S] cluster scaffold protein carrying a [4Fe-4S]2+ cluster + 2 S-Adenosyl-L-methionine + 2 Reduced [2Fe-2S] ferredoxin + 8 H+ <=> Dihydrolipoylprotein + [Fe-S] cluster scaffold protein + 2 Hydrogen sulfide + 4 Fe2+ + 2 L-Methionine + 2 5'-Deoxyadenosine + 2 Oxidized [2Fe-2S] ferredoxin (R12424, EC 2.8.1.8). Catalysed by lipoyl synthase: lipA.

[Reaction sequence 30]
Step 1: L-Glutamate <=> L-Glutamyl 5-phosphate. ATP + L-Glutamate <=> ADP + L-Glutamyl 5-phosphate (R00239, EC 2.7.2.11). Catalysed by glutamate 5-kinase: proB (GmarT_54080).
Step 2: L-Glutamyl 5-phosphate <=> L-Glutamate 5-semialdehyde. L-Glutamate 5-semialdehyde + Orthophosphate + NADP+ <=> L-Glutamyl 5-phosphate + NADPH + H+ (R03313, EC 1.2.1.41). Catalysed by glutamate-5-semialdehyde dehydrogenase: proA_1 (GmarT_12890).
Step 3: L-Glutamate 5-semialdehyde <=> (S)-1-Pyrroline-5-carboxylate. L-Glutamate 5-semialdehyde <=> (S)-1-Pyrroline-5-carboxylate + H2O (R03314). Non-enzymatic.
Step 4: (S)-1-Pyrroline-5-carboxylate <=> L-Proline. L-Proline + NADP+ <=> (S)-1-Pyrroline-5-carboxylate + NADPH + H+ (R01251, EC 1.5.1.2). Catalysed by pyrroline-5-carboxylate reductase: proC (GmarT_04680).

[Reaction sequence 31]
Step 1: Pyruvate + Thiamin diphosphate => 2-(alpha-Hydroxyethyl)thiamine diphosphate. Pyruvate + Thiamin diphosphate <=> 2-(alpha-Hydroxyethyl)thiamine diphosphate + CO2 (R00014, EC 1.2.4.1, 2.2.1.6, 4.1.1.1). Catalysed by pyruvate dehydrogenase E1 component: aceE (GmarT_36450); pyruvate decarboxylase: pdc (GmarT_51680); acetolactate synthase I/II/III large subunit: ilvG; acetolactate synthase I/III small subunit: ilvH.
Step 2: 2-(alpha-Hydroxyethyl)thiamine diphosphate + Enzyme N6-(lipoyl)lysine <=> [Dihydrolipoyllysine-residue acetyltransferase] S-acetyldihydrolipoyllysine + Thiamin diphosphate (R03270, EC 1.2.4.1). Catalysed by pyruvate dehydrogenase E1 component: aceE.
Step 3: [Dihydrolipoyllysine-residue acetyltransferase] S-acetyldihydrolipoyllysine => Acetyl-CoA + Enzyme N6-(dihydrolipoyl)lysine. Acetyl-CoA + Enzyme N6-(dihydrolipoyl)lysine <=> CoA + [Dihydrolipoyllysine-residue acetyltransferase] S-acetyldihydrolipoyllysine (R02569, EC 2.3.1.12). Catalysed by pyruvate dehydrogenase E2 component (dihydrolipoyllysine-residue acetyltransferase): aceF (GmarT_36460).
* Alternative to steps 1-3: Pyruvate <=> Acetyl-CoA. Pyruvate + CoA + NAD+ <=> Acetyl-CoA + CO2 + NADH + H+ (R00209, EC 1.2.1.104). Catalysed by pyruvate dehydrogenase E1 component: aceE; dihydrolipoyl dehydrogenase: lpdA, lpd; pyruvate dehydrogenase E2 component (dihydrolipoyllysine-residue acetyltransferase): aceF. Alternatively: 2 Reduced ferredoxin + Acetyl-CoA + CO2 + 2 H+ <=> 2 Oxidized ferredoxin + Pyruvate + CoA (R01196, EC 1.2.7.11). Catalysed by 2-oxoglutarate/2-oxoacid ferredoxin oxidoreductase subunit alpha: korA; 2-oxoglutarate/2-oxoacid ferredoxin oxidoreductase subunit beta: korB.
Step 4: Enzyme N6-(dihydrolipoyl)lysine <=> Enzyme N6-(lipoyl)lysine. Reaction R07618 (lpdA, lpd), as in step 6 of reaction sequence 5.

[Reaction sequence 32]
Step 1: Phosphatidylethanolamine <=> Phosphatidyl-N-methylethanolamine. S-Adenosyl-L-methionine + Phosphatidylethanolamine <=> S-Adenosyl-L-homocysteine + Phosphatidyl-N-methylethanolamine (R02056, EC 2.1.1.17). Catalysed by phosphatidylethanolamine/phosphatidyl-N-methylethanolamine N-methyltransferase: GmarT_30130, GmarT_49630.
Step 2: Phosphatidyl-N-methylethanolamine <=> Phosphatidyl-N-dimethylethanolamine. S-Adenosyl-L-methionine + Phosphatidyl-N-methylethanolamine <=> S-Adenosyl-L-homocysteine + Phosphatidyl-N-dimethylethanolamine (R03424, EC 2.1.1.71). Catalysed by phosphatidylethanolamine/phosphatidyl-N-methylethanolamine N-methyltransferase: GmarT_30130, GmarT_49630.
Step 3: Phosphatidyl-N-dimethylethanolamine <=> Phosphatidylcholine. S-Adenosyl-L-methionine + Phosphatidyl-N-dimethylethanolamine <=> S-Adenosyl-L-homocysteine + Phosphatidylcholine (R01320, EC 2.1.1.71). Catalysed by phosphatidylethanolamine/phosphatidyl-N-methylethanolamine N-methyltransferase: GmarT_30130, GmarT_49630.

[Reaction sequence 33]
Step 1: Phosphatidate <=> CDP-diacylglycerol. CTP + Phosphatidate <=> Diphosphate + CDP-diacylglycerol (R01799, EC 2.7.7.41). Catalysed by phosphatidate cytidylyltransferase: cdsA (GmarT_46970).
Step 2: CDP-diacylglycerol <=> Phosphatidylserine. CDP-diacylglycerol + L-Serine <=> CMP + Phosphatidylserine (R01800, EC 2.7.8.8). Catalysed by CDP-diacylglycerol---serine O-phosphatidyltransferase: GmarT_57640.
Step 3: Phosphatidylserine <=> Phosphatidylethanolamine. Phosphatidylserine <=> Phosphatidylethanolamine + CO2 (R02055, EC 4.1.1.65). Catalysed by phosphatidylserine decarboxylase: GmarT_57630.

[Reaction sequence 34 (genes listed for only part of it)]
Step 1: D-Glucose 1-phosphate <=> UDP-glucose. Reaction R00289. No gene is listed for this step.
Step 2: UDP-glucose <=> Amylose. Reaction R00292. No gene is listed for this step.

This pathway is Metabolic pathways - Gimesia maris.
KEGG pathway gmr01100
